Glyoxylate and dicarboxylate metabolism - Salmonella enterica subsp. enterica serovar Javiana
KEGG pathway senj00630
Organism: Salmonella enterica subsp. enterica serovar Javiana (Prokaryotes > Bacteria > Enterobacteria > Salmonella)
Projected from a reference pathway through KEGG orthologs, so not all of it need apply to this organism.
Class: Metabolism > Carbohydrate metabolism

[Glyoxylate cycle (module M00012, complete in this genome)]
Step 1: Acetyl-CoA + Oxaloacetate <=> Citrate. Citrate + CoA <=> Acetyl-CoA + H2O + Oxaloacetate (R00351, EC 2.3.3.1, 2.3.3.5). Catalysed by citrate synthase: gltA (CFSAN001992_07735); 2-methylcitrate synthase: CFSAN001992_09350.
Step 2: Citrate <=> cis-Aconitate. Citrate <=> cis-Aconitate + H2O (R01325, EC 4.2.1.3). Catalysed by aconitate hydratase: CFSAN001992_02925; aconitate hydratase 2 / 2-methylisocitrate dehydratase: CFSAN001992_10200.
Step 3: cis-Aconitate <=> Isocitrate. Isocitrate <=> cis-Aconitate + H2O (R01900, EC 4.2.1.3). Catalysed by aconitate hydratase: CFSAN001992_02925; aconitate hydratase 2 / 2-methylisocitrate dehydratase: CFSAN001992_10200.
Step 4: Isocitrate => Glyoxylate. Isocitrate <=> Succinate + Glyoxylate (R00479, EC 4.1.3.1). Catalysed by isocitrate/methylisocitrate lyase: CFSAN001992_12860.
Step 5: Acetyl-CoA + Glyoxylate <=> (S)-Malate. (S)-Malate + CoA <=> Acetyl-CoA + H2O + Glyoxylate (R00472, EC 2.3.3.9). Catalysed by malate synthase: CFSAN001992_12865.
Step 6: (S)-Malate <=> Oxaloacetate. (S)-Malate + NAD+ <=> Oxaloacetate + NADH + H+ (R00342, EC 1.1.1.37). Catalysed by malate dehydrogenase: CFSAN001992_16755.

[Further reactions]
  Acetyl-CoA => Acetoacetyl-CoA. 2 Acetyl-CoA <=> CoA + Acetoacetyl-CoA (R00238, EC 2.3.1.9). Catalysed by acetyl-CoA C-acetyltransferase: CFSAN001992_18475.
  2-Phosphoglycolate => Glycolate. 2-Phosphoglycolate + H2O <=> Glycolate + Orthophosphate (R01334, EC 3.1.3.18). Catalysed by phosphoglycolate phosphatase: CFSAN001992_16170.
  Hydrogen peroxide => Oxygen. 2 Hydrogen peroxide <=> Oxygen + 2 H2O (R00009, EC 1.11.1.6). Catalysed by catalase: katE (CFSAN001992_05005).
  Glycine => L-Serine. 5,10-Methylenetetrahydrofolate + Glycine + H2O <=> Tetrahydrofolate + L-Serine (R00945, EC 2.1.2.1). Catalysed by glycine hydroxymethyltransferase: glyA (CFSAN001992_20765).
  Hydroxypyruvate => D-Glycerate. D-Glycerate + NAD+ <=> Hydroxypyruvate + NADH + H+ (R01388, EC 1.1.1.81). Catalysed by glyoxylate/hydroxypyruvate/2-ketogluconate reductase: CFSAN001992_15425; glyoxylate/hydroxypyruvate reductase: ghrA (CFSAN001992_05970).
  Hydroxypyruvate => D-Glycerate. D-Glycerate + NADP+ <=> Hydroxypyruvate + NADPH + H+ (R01392, EC 1.1.1.79, 1.1.1.81). Catalysed by glyoxylate/hydroxypyruvate/2-ketogluconate reductase: CFSAN001992_15425; glyoxylate/hydroxypyruvate reductase: ghrA.
  Glycine => Ammonia. Glycine + Tetrahydrofolate + NAD+ <=> 5,10-Methylenetetrahydrofolate + Ammonia + CO2 + NADH + H+ (R01221, EC 1.4.1.27). Catalysed by glycine cleavage system P protein (glycine dehydrogenase): CFSAN001992_18300; dihydrolipoyl dehydrogenase: CFSAN001992_10220; glycine cleavage system T protein (aminomethyltransferase): gcvT (CFSAN001992_18290); glycine cleavage system H protein: CFSAN001992_18295.
  Formate <=> CO2. Formate + NAD+ <=> H+ + CO2 + NADH (R00519, EC 1.17.1.9). Catalysed by formate dehydrogenase major subunit: CFSAN001992_13510, CFSAN001992_13515; formate dehydrogenase iron-sulfur subunit: CFSAN001992_13520; formate dehydrogenase subunit gamma: CFSAN001992_13525.
  Glycolate <=> Glyoxylate. Glycolate + NADP+ <=> Glyoxylate + NADPH + H+ (R00465, EC 1.1.1.79). Catalysed by glyoxylate/hydroxypyruvate/2-ketogluconate reductase: CFSAN001992_15425; glyoxylate/hydroxypyruvate reductase: ghrA.
  L-Glutamate => L-Glutamine. ATP + L-Glutamate + Ammonia <=> ADP + Orthophosphate + L-Glutamine (R00253, EC 6.3.1.2). Catalysed by glutamine synthetase: glnA (CFSAN001992_13680).
  D-Glycerate <=> 2-Hydroxy-3-oxopropanoate. D-Glycerate + NAD+ <=> 2-Hydroxy-3-oxopropanoate + NADH + H+ (R01745, EC 1.1.1.60). Catalysed by 2-hydroxy-3-oxopropionate reductase: garR (CFSAN001992_17295).
  D-Glycerate <=> 2-Hydroxy-3-oxopropanoate. D-Glycerate + NADP+ <=> 2-Hydroxy-3-oxopropanoate + NADPH + H+ (R01747, EC 1.1.1.60). Catalysed by 2-hydroxy-3-oxopropionate reductase: garR.
  D-Glycerate => 2-Phospho-D-glycerate. D-Glycerate + ATP <=> 2-Phospho-D-glycerate + ADP (R08572, EC 2.7.1.165). Catalysed by glycerate 2-kinase: CFSAN001992_17300, CFSAN001992_18770, CFSAN001992_21120.
  Acetate => Acetyl-CoA. ATP + Acetate + CoA <=> AMP + Diphosphate + Acetyl-CoA (R00235, EC 6.2.1.1). Catalysed by acetyl-CoA synthetase: CFSAN001992_12500.
  (R,R)-Tartaric acid <=> Oxaloacetate. (R,R)-Tartaric acid <=> Oxaloacetate + H2O (R00339, EC 4.2.1.32). Catalysed by L(+)-tartrate dehydratase alpha subunit: CFSAN001992_16775; L(+)-tartrate dehydratase beta subunit: CFSAN001992_16780.
  4-Hydroxy-2-oxoglutarate <=> Pyruvate + Glyoxylate (R00470, EC 4.1.3.42). Catalysed by 2-dehydro-3-deoxyphosphogluconate aldolase / (4S)-4-hydroxy-2-oxoglutarate aldolase: CFSAN001992_02010.
  N-Formylderivatives => Formate. 10-Formyltetrahydrofolate + H2O <=> Formate + Tetrahydrofolate (R00944, EC 3.5.1.10). Catalysed by formyltetrahydrofolate deformylase: purU (CFSAN001992_02680).
  Ethylene glycol <=> Glycolaldehyde. Ethylene glycol + NAD+ <=> Glycolaldehyde + NADH + H+ (R01781, EC 1.1.1.77). Catalysed by lactaldehyde reductase: CFSAN001992_18700.

[Compounds on the reference map, across all species]
Oxygen; CO2; Ammonia; Pyruvate; Acetyl-CoA; L-Glutamate; 2-Oxoglutarate; Hydrogen peroxide; Acetate; Oxaloacetate; Glycine; Succinate; Glyoxylate; Formate; L-Glutamine; L-Serine; Succinyl-CoA; Propanoyl-CoA; Glycerone phosphate; Butanoyl-CoA; (S)-Malate; Citrate; Glycolate; Hydroxypyruvate; 3-Phospho-D-glycerate; Oxalate; D-Glycerate; Glycolaldehyde; Isocitrate; Oxalyl-CoA; Acetoacetyl-CoA; cis-Aconitate; meso-Tartaric acid; 2-Phospho-D-glycerate; (S)-Methylmalonyl-CoA; Formyl-CoA; Crotonoyl-CoA; Pentanoyl-CoA; (R,R)-Tartaric acid; Dihydroxyfumarate; 2-Phosphoglycolate; 4-Hydroxy-2-oxoglutarate; 2-Hydroxy-3-oxopropanoate; D-Ribulose 1,5-bisphosphate; (R)-Methylmalonyl-CoA; Ethylene glycol; Mesaconate; 3-Ethylmalate; 3-Oxalomalate; 3-Propylmalate; Formyl phosphate; 2-Hydroxy-3-oxoadipate; 2-Hydroxy-3-oxosuccinate; trans-2,3-Epoxysuccinate; (R)-3-Hydroxybutanoyl-CoA; L-threo-3-Methylaspartate; L-Malyl-CoA; L-erythro-3-Methylmalyl-CoA; 2-Methylfumaryl-CoA; N-Formylderivatives; (2S)-Ethylmalonyl-CoA; (2S)-Methylsuccinyl-CoA; (2R)-Ethylmalonyl-CoA; D-Ribulose 1-phosphate

[Modules complete in this genome]
  Glyoxylate cycle (M00012)
  Glycine cleavage system (M00621)

[Related pathways]
  Glycolysis / Gluconeogenesis; Citrate cycle (TCA cycle); Pentose phosphate pathway; Ascorbate and aldarate metabolism; Fatty acid degradation; Purine metabolism; Alanine, aspartate and glutamate metabolism; Glycine, serine and threonine metabolism; Pyruvate metabolism; Carbon fixation by Calvin cycle; Vitamin B6 metabolism; Nitrogen metabolism
